Porphyrin metabolism - Bacillus sp. FJAT-18017
KEGG pathway bacf00860
Organism: Bacillus sp. FJAT-18017 (Prokaryotes > Bacteria > Bacilli > Bacillus)
Projected from a reference pathway through KEGG orthologs, so not all of it need apply to this organism.
Only part of this genome's gene assignments is listed here.
Class: Metabolism > Metabolism of cofactors and vitamins

Porphyrins are a group of chemical compounds with the backbone ring structure consisting of four linked pyrrole units. Metal complexes of porphyrins, as well as those of corrinoids with the one-carbon shorter ring structure, play important biological roles. They include iron-containing heme, magnesium-containing chlorophyll, nickel-containing coenzyme F430 and cobalt-containing cobamide (such as vitamin B12 coenzyme) as shown in this map.

Reactions:
  Coproporphyrinogen III => Protoporphyrinogen IX. Coproporphyrinogen III + 2 S-Adenosyl-L-methionine <=> Protoporphyrinogen IX + 2 CO2 + 2 L-Methionine + 2 5'-Deoxyadenosine (R06895, EC 1.3.98.3). Catalysed by oxygen-independent coproporphyrinogen III oxidase: AM500_08910, AM500_20790.
  Fe-coproporphyrin III => Heme. Fe-coproporphyrin III + 2 Hydrogen peroxide <=> Heme + 2 CO2 + 4 H2O (R11522, EC 1.3.98.5). Catalysed by hydrogen peroxide-dependent heme synthase: AM500_01710.
